Phenylalanine metabolism in Sulfurihydrogenibium azorense (strain Az-Fu1 / DSM 15241 / OCM 825)
Subsystem of Path2Models BMID000000140214, a genome-scale metabolic model of Sulfurihydrogenibium azorense (strain Az-Fu1 / DSM 15241 / OCM 825). It holds 6 reactions and 5 genes.
The model assigns no subsystems; reactions are grouped by the KEGG pathway of their KEGG reaction, so a group may be only a fragment of its pathway. Arrows are two-way because the pipeline did not curate directions.

1. L-Phenylalanine:2-oxoglutarate aminotransferase, EC 2.6.1.1, 2.6.1.24, 2.6.1.42, 2.6.1.5, 2.6.1.57, 2.6.1.58, 2.6.1.60, 2.6.1.7, 2.6.1.9
   2-oxoglutarate + L-phenylalanine <=> keto-phenylpyruvate + L-glutamate  (intracellular)
   Genes: SULAZ_1128 or SULAZ_0302 or MetaCyc_GHRE_300_MONOMER

2. L-phenylalanine:NAD+ oxidoreductase (deaminating), EC 1.4.1.20, 1.4.1.9
   H2O + NAD(+) + L-phenylalanine <=> H(+) + NADH(2-) + NH4(+) + keto-phenylpyruvate  (intracellular)
   Genes: SULAZ_0302 or SULAZ_1128

3. Phenylethylalcohol:NAD+ oxidoreductase, EC 1.1.1.1, 1.1.1.90
   H(+) + NADH(2-) + phenylacetaldehyde <=> 2-phenylethanol + NAD(+)  (intracellular)
   Genes: MetaCyc_GHRE_1093_MONOMER

4. acetaldehyde:NAD+ oxidoreductase (CoA-acetylating), EC 1.2.1.10
   H(+) + NADH(2-) + acetyl-CoA(4-) <=> CoA + acetaldehyde + NAD(+)  (intracellular)
   Genes: MetaCyc_GHRE_1262_MONOMER

5. L-Phenylalanine:oxygen oxidoreductase (deaminating), EC 1.4.3.2
   H2O + dioxygen + L-phenylalanine <=> NH4(+) + keto-phenylpyruvate + hydrogen peroxide  (intracellular)
   Genes: SULAZ_0302 or SULAZ_1128

6. L-phenylalanine:pyruvate aminotransferase, EC 2.6.1.58
   pyruvate + L-phenylalanine <=> keto-phenylpyruvate + L-alanine zwitterion  (intracellular)
   Genes: SULAZ_0302 or SULAZ_1128